# Oxidative phosphorylation - Sinorhizobium meliloti Rm41
KEGG pathway smi00190
Organism: Sinorhizobium meliloti Rm41 (Prokaryotes > Bacteria > Alphaproteobacteria > Sinorhizobium)
Projected from a reference pathway through KEGG orthologs, so not all of it need apply to this organism.
Class: Metabolism > Energy metabolism

## Reactions
- Succinate + Quinone => Fumarate + Hydroquinone. Quinone + Succinate <=> Hydroquinone + Fumarate (R02164, EC 1.3.5.1). Catalysed by succinate dehydrogenase flavoprotein subunit: sdhA (BN406_02926); succinate dehydrogenase iron-sulfur subunit: sdhB (BN406_02925); succinate dehydrogenase cytochrome b subunit: sdhC (BN406_02928); succinate dehydrogenase membrane anchor subunit: sdhD (BN406_02927).
- Ubiquinone + NADH + H+ => Ubiquinol + NAD+. Ubiquinone + NADH + H+ + 4 H+ <=> Ubiquinol + NAD+ + 4 H+ (R11945, EC 7.1.1.2). Catalysed by NADH-quinone oxidoreductase subunit A: nuoA1 (BN406_00999), nuoA2 (BN406_04571); NADH-quinone oxidoreductase subunit B: nuoB1 (BN406_01000), nuoB2 (BN406_04570); NADH-quinone oxidoreductase subunit C: nuoC1 (BN406_01001), nuoC2 (BN406_04569); NADH-quinone oxidoreductase subunit D: nuoD1 (BN406_01002), nuoD2 (BN406_04568); NADH-quinone oxidoreductase subunit E: nuoE1 (BN406_01004), BN406_01006, nuoE2 (BN406_04567); NADH-quinone oxidoreductase subunit F: nuoF1 (BN406_01005), nuoF2 (BN406_04566); NADH-quinone oxidoreductase subunit G: nqo3 (BN406_01007), nuoG2 (BN406_04565); NADH-quinone oxidoreductase subunit H: nuoH1 (BN406_01008), nuoH2 (BN406_04562); NADH-quinone oxidoreductase subunit I: nuoI1 (BN406_01009), nuoI2 (BN406_04563); NADH-quinone oxidoreductase subunit J: nuoJ (BN406_01010), nuoJ2 (BN406_04578); NADH-quinone oxidoreductase subunit K: BN406_01011, BN406_04577; NADH-quinone oxidoreductase subunit L: nqo12 (BN406_01012); NADH-quinone oxidoreductase subunit M: nuoM (BN406_01013), nuoM (BN406_04573); NADH-quinone oxidoreductase subunit N: nuoN1 (BN406_01014), nuoN2 (BN406_04572).

## Other genes on the map
- ndh (BN406_01900): NADH dehydrogenase transmembrane protein [K03885; EC 1.6.5.9]
- BN406_05518: NADH dehydrogenase-like protein Rv1812c/MT1860 [K03885; EC 1.6.5.9]
- petA (BN406_01552): Ubiquinol-cytochrome c reductase iron-sulfur subunit [K00411; EC 7.1.1.8]
- fbcB (BN406_01551): cytochrome B transmembrane protein [K00412]
- fbcC (BN406_01550): cytochrome C1 protein [K00413]
- ctaB (BN406_00561): Protoheme IX farnesyltransferase [K02257; EC 2.5.1.141]
- cyoD (BN406_05377): cytochrome O ubiquinol oxidase CyoD [K02300]
- BN406_02368: hypothetical protein [K02277; EC 7.1.1.9]
- ctaE (BN406_00564): Cytochrome c oxidase subunit 3 [K02276; EC 7.1.1.9]
- coxO (BN406_02366): cytochrome-C oxidase transmembrane protein [K02276; EC 7.1.1.9]
- coxP (BN406_02367): cytochrome-c oxidase [K02276; EC 7.1.1.9]
- ctaD (BN406_00560): Cytochrome c oxidase subunit 1 [K02274; EC 7.1.1.9]
- coxN (BN406_02365): Alternative cytochrome c oxidase subunit 1 [K02274; EC 7.1.1.9]
- BN406_05716: cytochrome c oxidase subunit I [K15408; EC 7.1.1.9]
- ctaC (BN406_00559): Cytochrome c oxidase subunit 2 [K02275; EC 7.1.1.9]
- coxM (BN406_02364): Alternative cytochrome c oxidase subunit 2 [K02275; EC 7.1.1.9]
- BN406_05718: cytochrome c oxidase subunit II [K02275; EC 7.1.1.9]
- ctaG (BN406_00563): cytochrome C oxidase assembly protein [K02258]
- BN406_00975: cytochrome C oxidase assembly transmembrane protein [K02259; EC 1.17.99.9]
- fixN1 (BN406_04076): Cytochrome c oxidase subunit 1 homolog, bacteroid [K00404; EC 7.1.1.9]
- fixN3 (BN406_04204): Cytochrome c oxidase subunit 1 homolog, bacteroid [K00404; EC 7.1.1.9]
- fixN5 (BN406_04385): Cytochrome c oxidase subunit 1 homolog, bacteroid [K00404; EC 7.1.1.9]
- BN406_04781: cytochrome-c oxidase [K00404; EC 7.1.1.9]
- BN406_04077: cytochrome c oxidase, cbb3-type subunit II [K00405]
- fixO2 (BN406_04205): cbb3-type cytochrome c oxidase subunit II [K00405]
- fixO1 (BN406_04384): cbb3-type cytochrome c oxidase subunit II [K00405]
- BN406_04780: cytochrome C oxidase mono-heme subunit/FixO [K15862; EC 7.1.1.9]
- fixQ3 (BN406_04078): FixQ3 nitrogen fixation protein [K00407]
- BN406_04206: unnamed protein product [K00407]
- BN406_04383: unnamed protein product [K00407]
- fixP1 (BN406_04079): Cbb3-type cytochrome c oxidase subunit FixP [K00406]
- fixP3 (BN406_04207): Cbb3-type cytochrome c oxidase subunit FixP [K00406]
- fixP5 (BN406_04382): Cbb3-type cytochrome c oxidase subunit FixP [K00406]
- cyoC (BN406_05378): Cytochrome o ubiquinol oxidase subunit 3 [K02299]
- cyoB (BN406_05379): Ubiquinol oxidase subunit 1 [K02298; EC 7.1.1.3]
- cyoA (BN406_05380): cytochrome o ubiquinol oxidase subunit II [K02297; EC 7.1.1.3]
- qxtA (BN406_00194): quinol oxidase subunit I transmembrane protein [K00425; EC 7.1.1.7]
- qxtB (BN406_00193): quinol oxidase subunit II transmembrane protein [K00426; EC 7.1.1.7]
- BN406_02363: cytochrome C transmembrane protein [K08738]
- cycM (BN406_03353): Cytochrome c homolog [K08738]
- BN406_04546: cytochrome c class I [K08738]
- BN406_06485: cytochrome c protein [K08738]
- atpA (BN406_02892): ATP synthase subunit alpha [K02111; EC 7.1.2.2, 7.2.2.1]
- atpD (BN406_02890): ATP synthase subunit beta [K02112; EC 7.1.2.2, 7.2.2.1]
- atpG (BN406_02891): F0F1 ATP synthase subunit gamma [K02115]
- atpH (BN406_02893): F0F1 ATP synthase subunit delta [K02113]
- atpC (BN406_02889): F0F1 ATP synthase subunit epsilon [K02114]
- atpB (BN406_00489): F0F1 ATP synthase subunit A [K02108]
- atpF2 (BN406_00491): ATP synthase subunit b 2 [K02109]
- atpF1 (BN406_00492): ATP synthase subunit b 1 [K02109]
- atpE (BN406_00490): F0F1 ATP synthase subunit C [K02110]
- ppa (BN406_02943): inorganic pyrophosphatase [K01507; EC 3.6.1.1]
- ppk (BN406_00921): polyphosphate kinase [K00937; EC 2.7.4.1]
- BN406_00141: hypothetical protein [K22468; EC 2.7.4.34]
- BN406_04148: polyphosphate kinase 2 [K22468; EC 2.7.4.34]
- BN406_04989: hypothetical protein [K22468; EC 2.7.4.34]

## Modules complete in this genome
- Cytochrome c oxidase, cbb3-type (M00156)
- NADH:quinone oxidoreductase, prokaryotes (M00144)
- Succinate dehydrogenase, prokaryotes (M00149)
- Cytochrome bc1 complex respiratory unit (M00151)
- Cytochrome c oxidase, prokaryotes (M00155)
- Cytochrome o ubiquinol oxidase (M00417)
- F-type ATPase, prokaryotes and chloroplasts (M00157)
